Biosynthesis of vancomycin group antibiotics in Carnobacterium maltaromaticum LMA28
Subsystem of Path2Models BMID000000142391, a genome-scale metabolic model of Carnobacterium maltaromaticum LMA28. It holds 1 reaction and 1 gene.
The model assigns no subsystems; reactions are grouped by the KEGG pathway of their KEGG reaction, so a group may be only a fragment of its pathway. Arrows are two-way because the pipeline did not curate directions.

1. dTDPglucose 4,6-hydro-lyase (MNXR5009_i), EC 4.2.1.46
   H2O + dTDP-4-dehydro-6-deoxy-alpha-D-glucose <=> dTDP-alpha-D-glucose  (intracellular)
   Genes: BN424_2916